Pathway: Novobiocin biosynthesis - Arthrobacter sp. Hiyo8
KEGG pathway arh00401
Organism: Arthrobacter sp. Hiyo8 (Prokaryotes > Bacteria > Actinomycetota > Arthrobacter)
Projected from a reference pathway through KEGG orthologs, so not all of it need apply to this organism.
Class: Metabolism > Biosynthesis of other secondary metabolites

Reactions
- L-Tyrosine <=> 3-(4-Hydroxyphenyl)pyruvate. L-Tyrosine + 2-Oxoglutarate <=> 3-(4-Hydroxyphenyl)pyruvate + L-Glutamate (R00734, EC 2.6.1.1, 2.6.1.9). Catalysed by aspartate aminotransferase: AHiyo8_37450, AHiyo8_50410; histidinol-phosphate aminotransferase: AHiyo8_13390, AHiyo8_37660.
- Prephenate => 3-(4-Hydroxyphenyl)pyruvate. Prephenate + NAD+ <=> 3-(4-Hydroxyphenyl)pyruvate + CO2 + NADH + H+ (R01728, EC 1.3.1.12). Catalysed by prephenate dehydrogenase: AHiyo8_12430.
